iYS432 (Fxe/biomodels): genome-scale metabolic model of Corynebacterium glutamicum ATCC 13032
File iYS432.xml in the GitHub repository Fxe/biomodels.

The model has 500 reactions, 422 metabolites and 218 genes. Metabolites by compartment: cytosol 390, extracellular space 32.
The model file names no subsystems; reactions are grouped by the subsystem or pathway that their identifiers have in BiGG, VMH, KEGG or MetaCyc, so a group may be only a fragment of its pathway.

Subsystems (reactions, genes):
- Reactions with no subsystem: 431, 216
- Transport: 37, 2
- Exchange and demand reactions: 32, 0

Biomass reaction Vgrowth_RXN: 0.0386 AMP + 2.25e-06 L-1-PHOSPHATIDYL-LEUSINE + 0.61 GLT + 6.25e-05 L-1-PHOSPHATIDYL-GLYCEROL + 0.275 THR + 2.7153e-06 dgdcg + 0.0318 UMP + 7e-07 CARDIOLIPIN + 0.196 GLN + 0.002517 N-ACETYL-D-GLUCOSAMINE-1-P + 1.8e-06 L-PHOSPHATIDATE + 0.054 TRP + 0.17 PRO + 0.00474 TTP + 0.225 SER + 0.081 TYR + 0.133 PHE + 41.257 ATP + 3.5e-06 PIM2 + 0.00552 DCTP + 0.361 GLY + 0.03 UDP-GLUCOSE + 0.00552 DGTP + 9.45e-05 DIACYLGLYCEROL + 2.3e-06 L-1-PHOSPHATIDYL-INOSITOL + 0.154 GLYCOGEN + 0.2 L-ASPARTATE + 3.375e-06 L-1-PHOSPHATIDYL-LYCINE + 0.00474 DATP + 0.0294 CMP + 2.25e-06 L-1-PHOSPHATIDYL-GLYCINE + 0.202 ILE + 0.202 LYS + 0.146 MET + 0.00018359 L-1-PHOSPHATIDYL-ETHANOLAMINE + 0.284 VAL + 0.606 L-ALPHA-ALANINE + 5e-05 PUTRESCINE + 0.02 MAPc + 5e-05 SPERMIDINE + 41.257 WATER + 0.189 ARG + 0.071 HIS + 0.2 ASN + 0.44 LEU + 2.25e-06 L-1-PHOSPHATIDYL-ALANINE + 0.0474 GMP + 0.087 CYS + 0.0109 POLY-SACCHARIDE => 130.33 PROTON + Biomass + 41.257 ADP + 41.257 Pi